Acarbose and validamycin biosynthesis - Micromonospora sp. B006
KEGG pathway micb00525
Organism: Micromonospora sp. B006 (Prokaryotes > Bacteria > Actinomycetota > Micromonospora)
Derived from the reference map by orthology, which does not show that the pathway is active here.
Class: Metabolism > Biosynthesis of other secondary metabolites

[Reactions]
  Acarbose => Acarbose 7IV-phosphate. ATP + Acarbose <=> ADP + Acarbose 7IV-phosphate (R11184, EC 2.7.1.187). Catalysed by acarbose 7IV-phosphotransferase: MicB006_3678.
  D-Glucose 1-phosphate => dTDP-glucose. dTTP + D-Glucose 1-phosphate <=> Diphosphate + dTDP-glucose (R02328, EC 2.7.7.24). Catalysed by glucose-1-phosphate thymidylyltransferase: MicB006_1210.
  dTDP-glucose => dTDP-4-oxo-6-deoxy-D-glucose. dTDP-glucose <=> dTDP-4-oxo-6-deoxy-D-glucose + H2O (R06513, EC 4.2.1.46). Catalysed by dTDP-glucose 4,6-dehydratase: MicB006_6221, MicB006_1211.

[Compounds on the reference map, across all species]
D-Glucose 1-phosphate; dTDP-glucose; dTDP-4-amino-4,6-dideoxy-D-glucose; Acarbose; dTDP-4-oxo-6-deoxy-D-glucose; Validamycin A; 2-epi-5-epi-Valiolone; 2-epi-5-epi-Valiolone 7-phosphate; 5-epi-Valiolone 7-phosphate; 5-epi-Valiolone; 2-Keto-5-epi-valiolone; Valienone; Valienone 7-phosphate; Salbostatin; Cetoniacytone A; Validoxylamine A; alpha-D-Sedoheptulopyranose 7-phosphate; Acarbose 7IV-phosphate; 5-epi-Valiolol 7-phosphate; 1-epi-Valienol 7-phosphate; 1,7-Diphospho-1-epi-valienol; NDP-1-epi-valienol 7-phosphate; dTDP-acarviose-7-phosphate; 1-epi-Valienol 1-phosphate; NDP-1-epi-valienol; Salbostatin 6'-phosphate; Validamine 7-phosphate; Validone 7-phosphate; Validoxylamine A 7'-phosphate; 2-Amino-5-epi-valiolone; 2-Aminovalienone; Cetoniacytone B; Validamycin B; Valienol 1-phosphate; GDP-valienol; Valienol 7-phosphate

[Related pathways]
  Pentose phosphate pathway; Amino sugar and nucleotide sugar metabolism
